Path2Models BMID000000142654: Biosynthesis of unsaturated fatty acids
Organism: Wolbachia endosymbiont of Drosophila simulans wNo
5 reactions and 5 genes.
The model assigns no subsystems; reactions are grouped by the KEGG pathway of their KEGG reaction, so a group may be only a fragment of its pathway. Arrows are two-way because the pipeline did not curate directions.

- H(+) + NADH(2-) + (2E)-Octadecenoyl-[acp] <=> Octadecanoyl-[acyl-carrier protein] + NAD(+) in the intracellular. R07765 (EC 1.3.1.93), encoded by wNo_00550 or wNo_03290. KEGG R07765.
- H2O + (2E)-Octadecenoyl-[acp] <=> 3-Hydroxyoctadecanoyl-[acp] in the intracellular. R07764 (EC 4.2.1.134), encoded by wNo_07590. KEGG R07764.
- H(+) + 3-Oxostearoyl-[acp] + NADPH <=> 3-Hydroxyoctadecanoyl-[acp] + NADP(+) in the intracellular. R07763 (EC 1.1.1.100), encoded by wNo_08540. KEGG R07763.
- H(+) + 3-oxooctadecanoyl-CoA(4-) + NADPH <=> 3-hydroxyoctadecanoyl-CoA(4-) + NADP(+) in the intracellular. R07759 (EC 1.1.1.-, 1.1.1.211, 1.1.1.330), encoded by wNo_08540. KEGG R07759.
- CO(2) + 3-Oxostearoyl-[acp] + holo-[acyl-carrier protein] <=> carboxyacetyl-[acyl-carrier protein] + palmitoyl-[acyl-carrier protein] in the intracellular. R07762 (EC 2.3.1.179, 2.3.1.199, 2.3.1.41), encoded by wNo_04200. KEGG R07762.

Genes: wNo_00550, wNo_03290, wNo_07590, wNo_04200, wNo_08540